AGORA2 Enterococcus faecalis B2202: Glycolysis/gluconeogenesis
Organism: Enterococcus faecalis B2202
30 reactions and 36 genes.

reaction | equation | compartment | EC | gene rule | PMID
6PHBG: 6-phospho-beta-glucosidase | H2O + Salicin 6-phosphate -> 2-(Hydroxymethyl)phenol + D-Glucose 6-phosphate | cytosol | 3.2.1.86 | SOA_RS06185 or SOA_RS06095 or SOA_RS16940 or SOA_RS10890 or SOA_RS11715 or SOA_RS12640 or SOA_RS06090 | -
G6PI: alpha-D-Glucose 6-phosphate ketol-isomerase | D-Glucose 6-phosphate <-> beta-D-glucose 6-phosphate | cytosol | 5.3.1.9 | SOA_RS11740 | -
G6PI3: beta-D-Glucose 6-phosphate ketol-isomerase | beta-D-glucose 6-phosphate <-> D-Fructose 6-phosphate | cytosol | 5.3.1.9 | SOA_RS11740 | -
PFK: Phosphofructokinase | ATP + D-Fructose 6-phosphate -> ADP + D-Fructose 1,6-bisphosphate + H+ | cytosol | 2.7.1.11 | 1157384.3.1006_22.peg | -
FBA: Fructose-Bisphosphate Aldolase | D-Fructose 1,6-bisphosphate <-> Dihydroxyacetone phosphate + Glyceraldehyde 3-phosphate | cytosol | 4.1.2.13 | 1157384.3.1124_5.peg | -
TPI: Triose-Phosphate Isomerase | Dihydroxyacetone phosphate <-> Glyceraldehyde 3-phosphate | cytosol | 5.3.1.1 | 1157384.3.1876_45.peg | -
GAPD: Glyceraldehyde-3-Phosphate Dehydrogenase | Glyceraldehyde 3-phosphate + NAD+ + phosphate <-> 3-Phospho-D-glyceroyl phosphate + H+ + NADH | cytosol | 1.2.1.12, 1.2.1.59 | - | -
PGK: Phosphoglycerate Kinase | 3-Phospho-D-glycerate + ATP <-> 3-Phospho-D-glyceroyl phosphate + ADP | cytosol | 2.7.2.3 | 1157384.3.1877_30.peg | -
FBP: Fructose-Bisphosphatase | D-Fructose 1,6-bisphosphate + H2O -> D-Fructose 6-phosphate + phosphate | cytosol | 3.1.3.11 | 1157384.3.1447_9.peg | -
PGI: Glucose-6-Phosphate Isomerase | D-Glucose 6-phosphate <-> D-Fructose 6-phosphate | cytosol | 5.3.1.9 | 1157384.3.1364_27.peg or 1157384.3.1433_27.peg | -
PGMT2: phosphoglucomutase | beta D-Glucose 1-phosphate <-> beta-D-glucose 6-phosphate | cytosol | 5.4.2.2 | SOA_RS09420 or SOA_RS20015 | -
PGMT: Phosphoglucomutase | D-Glucose 1-phosphate <-> D-Glucose 6-phosphate | cytosol | 5.4.2.2, 5.4.2.5, 5.4.2.8 | - | -
6PHBG2: Salicin 6 phosphate glucohydrolase | H2O + Salicin 6-phosphate -> 2-(Hydroxymethyl)phenol + beta-D-glucose 6-phosphate | cytosol | 3.2.1.86 | SOA_RS06090 or SOA_RS11715 or SOA_RS12640 or SOA_RS10890 or SOA_RS06185 or SOA_RS06095 or SOA_RS16940 | -
AB6PGH: Arbutin 6-phosphate glucohydrolase | Arbutin 6-phosphate + H2O -> D-Glucose 6-phosphate + Hydroquinone | cytosol | 3.2.1.86 | SOA_RS06090 or SOA_RS12640 or SOA_RS11715 or SOA_RS10890 or SOA_RS06185 or SOA_RS06095 or SOA_RS16940 | -
AB6PGH2: Arbutin 6-phosphate glucohydrolase | Arbutin 6-phosphate + H2O -> beta-D-glucose 6-phosphate + Hydroquinone | cytosol | 3.2.1.86 | SOA_RS06090 or SOA_RS11715 or SOA_RS12640 or SOA_RS10890 or SOA_RS06185 or SOA_RS06095 or SOA_RS16940 | -
ACS: Acetyl Coenzyme A Synthetase | Acetate + ATP + CoA -> Acetyl-CoA + AMP + Diphosphate | cytosol | 6.2.1.1 | - | -
PDHbr: pyruvate dehydrogenase (dihydrolipoamide) reversible | S-Acetyldihydrolipoamide + CoA <-> Acetyl-CoA + dihydrolipoamide | cytosol | 2.3.1.12 | SOA_RS11440 | -
PDHc: pyruvate dehydrogenase (dihydrolipoamide dehydrogenase) | dihydrolipoamide + NAD+ -> H+ + lipoamide + NADH | cytosol | 1.8.1.4 | SOA_RS11445 or SOA_RS18725 | -
ALCD2x: alcohol dehydrogenase (ethanol) | Ethanol + NAD+ <-> Acetaldehyde + H+ + NADH | cytosol | 1.1.1.1, 1.1.1.71 | SOA_RS13670 or SOA_RS09145 or SOA_RS12775 | -
BGLA1: 6-phospho-beta-glucosidase | 6-Phospho-beta-D-glucosyl-(1,4)-D-glucose + H2O -> D-Glucose 6-phosphate + D-glucose | cytosol | 3.2.1.86 | SOA_RS16940 or SOA_RS06095 or SOA_RS06185 or SOA_RS10890 or SOA_RS12640 or SOA_RS11715 or SOA_RS06090 | -
GALM1r: aldose 1-epimerase (glucose), reversible | beta D-glucose <-> D-glucose | cytosol | 5.1.3.3 | SOA_RS09415 or SOA_RS10045 | -
HEX1: Hexokinase (D-Glucose:ATP) | ATP + D-glucose -> ADP + D-Glucose 6-phosphate + H+ | cytosol | 2.7.1.1, 2.7.1.2 | SOA_RS17815 | -
ENO: Enolase | D-Glycerate 2-phosphate <-> H2O + Phosphoenolpyruvate | cytosol | 4.2.1.11 | 1157384.3.1875_3.peg | -
PYK: Pyruvate Kinase | ADP + H+ + Phosphoenolpyruvate -> ATP + Pyruvate | cytosol | 2.7.1.40 | 1157384.3.1007_36.peg | -
LDH_L: L-Lactate Dehydrogenase | L-lactate + NAD+ <-> H+ + NADH + Pyruvate | cytosol | 1.1.1.27 | SOA_RS05235 or SOA_RS07930 | -
PPDK: Pyruvate,phosphate dikinase. | ATP + phosphate + Pyruvate -> AMP + H+ + Phosphoenolpyruvate + Diphosphate | cytosol | 2.7.9.1 | SOA_RS09755 | -
FRUK: fructose-1-phosphate kinase | ATP + D-Fructose 1-phosphate -> ADP + D-Fructose 1,6-bisphosphate + H+ | cytosol | 2.7.1.56 | (SOA_RS08190 or SOA_RS13580) and (SOA_RS08190 or SOA_RS08310) | -
HEXb: ATPD-glucose 6-phosphotransferase | ATP + beta D-glucose -> ADP + beta-D-glucose 6-phosphate + H+ | cytosol | 2.7.1.1 | SOA_RS17815 | -
PFK_2: Phosphofructokinase | ATP + D-Tagatose 6-phosphate -> ADP + H+ + D-Tagatose 1,6-biphosphate | cytosol | 2.7.1.11 | ((SOA_RS08190 or SOA_RS13580) and (SOA_RS08310 or SOA_RS08190)) or SOA_RS09860 | -
PGM: Phosphoglycerate Mutase | D-Glycerate 2-phosphate <-> 3-Phospho-D-glycerate | cytosol | 5.4.2.1, 5.4.2.11, 5.4.2.12 | 1157384.3.189_33.peg | -